Reactions with no subsystem in Intestinibacter bartlettii (part 2 of 2)
Subsystem of 261299.0 (lanl/friendlyNets), a genome-scale metabolic model of Intestinibacter bartlettii. It holds 217 reactions and 190 genes.

reaction | equation | compartment | EC | gene rule | PMID
CTP:pyruvate 2-O-phosphotransferase | Pyruvate + CTP -> Phosphoenolpyruvate + H+ + CDP | cytosol | 2.7.1.40 | UWO81504.1 | -
2-Acetolactate pyruvate-lyase (carboxylating) | Pyruvate + 2-Hydroxyethyl-ThPP -> TPP + ALCTT | cytosol | 2.2.1.6 | - | -
(S)-2-Aceto-2-hydroxybutanoate pyruvate-lyase (carboxylating) | 2-Oxobutyrate + 2-Hydroxyethyl-ThPP <-> TPP + 2-Aceto-2-hydroxybutanoate | cytosol | 2.2.1.6 | UWO82294.1 and UWO80070.1 | -
pyruvate carboxylase | H2O + ATP + CO2 + Pyruvate -> ADP + Phosphate + Oxaloacetate + 2 H+ | cytosol | - | - | -
3-(indol-3-yl)pyruvate:ferredoxin oxidoreductase (decarboxylating,CoA-indole-acetylating) | Indolepyruvate + CoA + Oxidizedferredoxin <-> S-2-(Indol-3-yl)acetyl-CoA + CO2 + Reducedferredoxin | cytosol | 1.2.7.8 | UWO80451.1 or UWO80452.1 | -
isopentadecanoyl-Diacylglycerol kinase | 1,2-Diisopentadecanoyl-sn-glycerol + ATP <-> 1,2-diisopentadecanoyl-sn-glycerol 3-phosphate + ADP | cytosol | 2.7.1.107 | UWO80317.1 | -
isopentadecanoyl-phosphatidate cytidylyltransferase | CTP + 1,2-diisopentadecanoyl-sn-glycerol 3-phosphate -> PPi + H+ + CDP-1,2-diisopentadecanoylglycerol | cytosol | 2.7.7.41 | UWO80167.1 | -
diacylglycerol kinase (n-C18:1) | 1,2-Diacyl-sn-glycerol dioctadec-11-enoyl + ATP <-> 1,2-dioctadec-11-enoyl-sn-glycerol 3-phosphate + ADP | cytosol | 2.7.1.107 | UWO80317.1 | -
CDP-diacylglycerol synthetase (n-C18:1) | CTP + 1,2-dioctadec-11-enoyl-sn-glycerol 3-phosphate -> PPi + H+ + CDP-1,2-dioctadec-11-enoylglycerol | cytosol | 2.7.7.41 | UWO80167.1 | -
diacylglycerol kinase (n-C16:0) | 1,2-Diacyl-sn-glycerol dihexadecanoyl + ATP -> 1,2-dihexadecanoyl-sn-glycerol 3-phosphate + ADP | cytosol | 2.7.1.107 | UWO80317.1 | -
CDP-diacylglycerol synthetase (n-C16:0) | CTP + 1,2-dihexadecanoyl-sn-glycerol 3-phosphate -> PPi + H+ + CDP-1,2-dihexadecanoylglycerol | cytosol | 2.7.7.41 | UWO80167.1 | -
Undecaprenyl-diphospho-N-acetylmuramoyl-(N-acetylglucosamine)- | Undecaprenyl-diphospho-N-acetylmuramoyl-(N-acetylglucosamine)-L-alanyl-D-glutamyl-L-lysyl-D-alanyl-D-alanine + ATP + NH3 -> Undecaprenyl-diphospho-N-acetylmuramoyl-(N-acetylglucosamine)-L-alanyl-D-glutaminyl-L-lysyl-D-alanyl-D-alanine + ADP + Phosphate + H+ | cytosol | 6.3.1.2 | UWO79700.1 | -
guanylate kinase (GMP:dATP) | H+ + dATP + GMP <-> GDP + dADP | cytosol | - | UWO82043.1 | -
6-methyl-3-hydroxy-octanoyl-ACP hydro-lyase | 6-methyl-3-hydroxy-octanoyl-ACP <-> 6-methyl-trans-oct-2-enoyl-ACP + H2O | cytosol | 4.2.1.0 | UWO81807.1 | -
RNA transcription | -> RNA transcription | cytosol | - | (UWO81231.1 or UWO81230.1) and UWO81165.1 and UWO82136.1 and (UWO79996.1 or UWO80140.1 or UWO82242.1) and UWO81264.1 and (UWO81231.1 or UWO81230.1) and UWO82183.1 | -
murein D,D-carboxypeptidase (murein5p4p) (periplasm) | two linked disacharide pentapeptide and tetrapeptide murein units (uncrosslinked, middle of chain) + H2O <-> D-Alanine + two linked disacharide tetrapeptide murein units (uncrosslinked, middle of chain) | cytosol | 3.4.16.4 | UWO80360.1 or UWO81651.1 or UWO81664.1 or UWO82171.1 or UWO80174.1 or UWO80356.1 | -
UDP-N-acetylmuramoyl-L-alanyl-D-gamma-glutamyl-meso-2,6-diaminopimelate-D-alanine L,D-carboxypeptidase | UDP-N-acetylmuramoyl-L-alanyl-D-gamma-glutamyl-meso-2,6-diaminopimelate-D-alanine + H2O <-> UDP-N-acetylmuramoyl-L-alanyl-D-gamma-glutamyl-meso-2-6-diaminopimelate + D-Alanine | cytosol | - | UWO80512.1 | -
murein D,D-carboxypeptidase (murein5px4p) (periplasm) | two disacharide linked murein units, pentapeptide crosslinked tetrapeptide (A2pm->D-ala) (middle of chain) + H2O <-> D-Alanine + two disacharide linked murein units, tetrapeptide corsslinked tetrapeptide (A2pm->D-ala) (middle of chain) | cytosol | 3.4.16.4 | UWO80360.1 or UWO81651.1 or UWO81664.1 or UWO82171.1 or UWO80174.1 or UWO80356.1 | -
D-alanine-poly(phosphoribitol) ligase | 45 ATP + 45 D-Alanine + Prenol-45n teichoic acid -> Prenol-45n teichoic acid-alanine substituted + 45 PPi + 45 AMP + 90 H+ | cytosol | 6.1.1.13 | - | -
stearoyl-lipoteichoic acid synthesis (n=24), unlinked, D-alanine substituted | 24 ATP + 24 D-Alanine + Stearoyllipoteichoic acid (n=24), linked, unsubstituted -> 24 PPi + 24 AMP + 48 H+ + Stearoyllipoteichoic acid (n=24), linked, D-alanine substituted | cytosol | - | - | -
murein D,D-endopeptidase (murein4px4p) (periplasm) | two disacharide linked murein units, tetrapeptide corsslinked tetrapeptide (A2pm->D-ala) (middle of chain) + H2O <-> two linked disacharide tetrapeptide murein units (uncrosslinked, middle of chain) | cytosol | - | UWO80360.1 or UWO81651.1 or UWO81664.1 or UWO82171.1 or UWO80174.1 or UWO80356.1 | -
3-hydroxyacyl-[acyl-carrier-protein] dehydratase (n-C18:1) | (R)-3-hydroxy-cis-vacc-11-enoyl-[acyl-carrier protein] <-> trans-3-cis-11-vacceoyl-[acyl-carrier protein] + H2O | cytosol | 4.2.1.61 | UWO81807.1 | -
aldehyde dehydrogenase (aminoacetaldehyde, NAD) | Aminoacetaldehyde + H2O + NAD -> NADH + Glycine + 2 H+ | cytosol | - | UWO80287.1 | -
aminopeptidase | Ala-Leu + H2O -> L-Leucine + L-Alanine | cytosol | 3.4.13.18 | UWO79774.1 or UWO81258.1 | -
Protein biosynthesis | -> Protein biosynthesis | cytosol | - | UWO81085.1 or UWO81226.1 or (UWO80741.1 and UWO81077.1 and UWO81051.1 and UWO80310.1 and UWO81178.1 and UWO81216.1 and UWO81228.1 and UWO81239.1 and UWO82011.1 and UWO81254.1 and UWO81252.1 and UWO80173.1 and UWO80324.1 and UWO81249.1 and UWO80874.1 and UWO80880.1 and UWO81261.1 and UWO81271.1 and (UWO79986.1 or UWO80740.1) and UWO81243.1 and UWO82084.1 and UWO80875.1 and UWO81240.1 and UWO81235.1 and UWO79984.1 and UWO81270.1 and UWO81236.1 and UWO81548.1 and (UWO79954.1 or UWO80134.1) and UWO80855.1 and UWO81246.1 and UWO79983.1 and UWO81164.1 and UWO81182.1 and UWO81559.1 and UWO81238.1 and UWO79985.1 and UWO81248.1 and UWO80365.1 and UWO81255.1 and UWO82146.1 and UWO81237.1 and UWO82021.1 and UWO81223.1 and UWO82164.1 and UWO81242.1 and UWO82048.1 and UWO80341.1 and UWO81245.1 and UWO82142.1 and UWO81227.1 and UWO81251.1 and UWO80311.1 and UWO80221.1 and UWO81250.1 and UWO81176.1 and UWO81260.1 and UWO81232.1 and UWO80869.1 and UWO82191.1 and UWO81253.1 and UWO81265.1 and (UWO80538.1 or UWO81263.1) and UWO81120.1 and UWO82337.1 and UWO82060.1 and UWO82274.1 and UWO80870.1 and UWO81262.1 and UWO81241.1 and UWO80374.1 and UWO81244.1 and UWO82009.1 and UWO81247.1) or UWO81229.1 or UWO81690.1 | -
polyphosphate kinase | ATP + Phosphate <-> ADP + PPi | cytosol | 2.7.4.1 | UWO81758.1 | -
D-Mannitol-1-phosphate:NAD+ 5-oxidoreductase | NAD + D-mannitol-1-phosphate <-> NADH + H+ + D-fructose-6-phosphate | cytosol | 1.1.1.17 | UWO81296.1 | -
D-mannose-6-phosphate aldose-ketose-isomerase | D-mannose-6-phosphate <-> D-fructose-6-phosphate | cytosol | 5.3.1.8 | UWO81399.1 | -
D-glucose-6-phosphate aldose-ketose-isomerase | D-glucose-6-phosphate <-> D-fructose-6-phosphate | cytosol | 5.3.1.9 | UWO81537.1 | -
N-Acetyl-D-glucosamine(anhydrous)N-Acetylmuramyl-tripeptide amidase | N-Acetyl-D-glucosamine(anhydrous)N-Acetylmuramyl-tripeptide + H2O <-> L-alanine-D-glutamate-meso-2,6-diaminoheptanedioate + N-Acetyl-D-glucosamine(anhydrous)N-Acetylmuramic acid | cytosol | - | UWO80805.1 or UWO82179.1 or UWO81285.1 or UWO81331.1 or UWO81584.1 | -
anhydrous-N-Acetylmuramyl-tripeptide amidase | 1,6-anhydrous-N-Acetylmuramyl-tripeptide + H2O <-> 1,6-anhydrous-N-Acetylmuramate + L-alanine-D-glutamate-meso-2,6-diaminoheptanedioate | cytosol | - | UWO80805.1 or UWO82179.1 or UWO81285.1 or UWO81331.1 or UWO81584.1 | -
anhydrous-N-Acetylmuramyl-tetrapeptide amidase | 1,6-anhydrous-N-Acetylmuramyl-tetrapeptide + H2O <-> L-alanine-D-glutamate-meso-2,6-diaminoheptanedioate-D-alanine + 1,6-anhydrous-N-Acetylmuramate | cytosol | - | UWO80805.1 or UWO82179.1 or UWO81285.1 or UWO81331.1 or UWO81584.1 | -
N-Acetyl-D-glucosamine(anhydrous)N-Acetylmuramyl-tetrapeptide amidase | N-Acetyl-D-glucosamine(anhydrous)N-Acetylmuramyl-tetrapeptide + H2O <-> L-alanine-D-glutamate-meso-2,6-diaminoheptanedioate-D-alanine + N-Acetyl-D-glucosamine(anhydrous)N-Acetylmuramic acid | cytosol | - | UWO80805.1 or UWO82179.1 or UWO81285.1 or UWO81331.1 or UWO81584.1 | -
isohexadecanoyl-Diacylglycerol kinase | 1,2-Diisohexadecanoyl-sn-glycerol + ATP -> ADP + 1,2-diisohexadecanoyl-sn-glycerol 3-phosphate | cytosol | 2.7.1.107 | UWO80317.1 | -
isohexadecanoyl-phosphatidate cytidylyltransferase | 1,2-diisohexadecanoyl-sn-glycerol 3-phosphate + CTP -> CDP-1,2-diisohexadecanoylglycerol + PPi + H+ | cytosol | 2.7.7.41 | UWO80167.1 | -
Lysophospholipase L2 (2-acylglycerophosphoglycerol, n-C14:1) | 2-Acyl-sn-glycero-3-phosphoglycerol tetradec-7-enoyl + H2O -> H+ + Glycerophosphoglycerol + tetradecenoate | cytosol | 3.1.1.5 | UWO80111.1 | -
iron (III) dicitrate transport via ABC system | 2 Citrate [extracellular space] + fe3 [extracellular space] + H2O [cytosol] + ATP [cytosol] -> 2 Citrate [cytosol] + fe3 [cytosol] + ADP [cytosol] + Phosphate [cytosol] + H+ [cytosol] | several | - | UWO79748.1 | -
diacylglycerol kinase (n-C18:0) | 1,2-Diacyl-sn-glycerol dioctadecanoyl + ATP -> ADP + 1,2-dioctadecanoyl-sn-glycerol 3-phosphate | cytosol | 2.7.1.107 | UWO80317.1 | -
CDP-diacylglycerol synthetase (n-C18:0) | 1,2-dioctadecanoyl-sn-glycerol 3-phosphate + CTP -> CDP-1,2-dioctadecanoylglycerol + PPi + H+ | cytosol | 2.7.7.41 | UWO80167.1 | -
1-Deoxy-D-xylulose kinase | 1-Deoxy-D-xylulose + ATP -> ADP + H+ + 1-deoxy-D-xylulose5-phosphate | cytosol | 2.7.1.- | UWO81406.1 | -
ATP:D-fructose 6-phosphotransferase | D-Fructose + ATP -> ADP + H+ + D-fructose-6-phosphate | cytosol | 2.7.1.1, 2.7.1.4 | UWO79824.1 or UWO81281.1 | -
Arbutin 6-phosphate glucohydrolase | H2O + Arbutin-6P <-> D-glucose-6-phosphate + Quinol | cytosol | 3.2.1.86 | UWO81575.1 or UWO81396.1 | -
1-octadec-7-enoyl-sn-glycerol 3-phosphate O-acyltransferase (n-C18:1) | Octadecenoyl-ACP + H+ + 1-octadec-11-enoyl-sn-glycerol 3-phosphate -> ACP + 1,2-dioctadec-11-enoyl-sn-glycerol 3-phosphate | cytosol | 2.3.1.51 | UWO79863.1 or UWO79720.1 | -
13-methyl-3-hydroxy-tetra-decanoyl-ACP hydro-lyase | 13-methyl-3-hydroxy-tetra-decanoyl-ACP <-> 13-methyl-trans-tetra-dec-2-enoyl-ACP + H2O | cytosol | 4.2.1.0 | UWO81807.1 | -
6-phospho-beta-glucosidase | H2O + Salicin-6P -> D-glucose-6-phosphate + Saligenin | cytosol | - | UWO81575.1 or UWO81396.1 | -
isoheptadecanoyl-Diacylglycerol kinase | 1,2-Diisoheptadecanoyl-sn-glycerol + ATP <-> 1,2-diisoheptadecanoyl-sn-glycerol 3-phosphate + ADP | cytosol | 2.7.1.107 | UWO80317.1 | -
isoheptadecanoyl-phosphatidate cytidylyltransferase | CTP + 1,2-diisoheptadecanoyl-sn-glycerol 3-phosphate -> PPi + H+ + CDP-1,2-diisoheptadecanoylglycerol | cytosol | 2.7.7.41 | UWO80167.1 | -
3-hydroxyacyl-[acyl-carrier-protein] dehydratase (n-C18:0) | R-3-Hydroxyoctadecanoyl-acyl-carrierprotein- <-> trans-octadec-2-enoyl-[acyl-carrier protein] + H2O | cytosol | 4.2.1.61 | UWO81807.1 | -
3-Oxooctodecanoyl-ACP:malonyl-[acyl-carrier-protein] C-acyltransferase (decarboxylating) | hexadecanoyl-acp + Malonyl-acyl-carrierprotein- -> CO2 + ACP + 3-Oxooctodecanoyl-ACP | cytosol | 2.3.1.0 | UWO81805.1 | -
3-Hydroxyoctodecanoyl-ACP:NADP+ oxidoreductase | 3-Oxooctodecanoyl-ACP + NADPH + H+ <-> 3-Hydroxyoctodecanoyl-ACP + NADP | cytosol | 1.1.1.0 | UWO81804.1 | -
trans-Octodec-2-enoyl-ACP hydro-lyase | 3-Hydroxyoctodecanoyl-ACP <-> trans-Octodec-2-enoyl-ACP + H2O | cytosol | 4.2.1.0 | UWO81807.1 | -
nitric oxide, NAD(P)H2:oxygen oxidoreductase | 2 NO + NADH + 2 O2 -> 2 Nitrate + NAD + H+ | cytosol | 1.14.12.17 | UWO81621.1 | -
L-Lactate dehydrogenase (menaquinone) | L-Lactate + Menaquinone 8 -> Pyruvate + Menaquinol 8 | cytosol | 1.1.2.3 | UWO79776.1 | -
anteisopentadecanoyl-Diacylglycerol kinase | 1,2-Dianteisopentadecanoyl-sn-glycerol + ATP <-> ADP + 1,2-dianteisopentadecanoyl-sn-glycerol 3-phosphate | cytosol | 2.7.1.107 | UWO80317.1 | -
anteisopentadecanoyl-phosphatidate cytidylyltransferase | 1,2-dianteisopentadecanoyl-sn-glycerol 3-phosphate + CTP -> PPi + H+ + CDP-1,2-dianteisopentadecanoylglycerol | cytosol | 2.7.7.41 | UWO80167.1 | -
9-methyl-3-hydroxy-decanoyl-ACP hydro-lyase | 9-methyl-3-hydroxy-decanoyl-ACP <-> 9-methyl-trans-dec-2-enoyl-ACP + H2O | cytosol | 4.2.1.0 | UWO81807.1 | -
Lysophospholipase L2 (2-acylglycerophosphoethanolamine, n-C14:1) | 2-Acyl-sn-glycero-3-phosphoethanolamine tetradec-7-enoyl + H2O -> H+ + Glycerophosphoethanolamine + tetradecenoate | cytosol | 3.1.1.5 | UWO80111.1 | -
Glycolate oxidase | Glycolate + Ubiquinone-8 <-> Glyoxalate + Ubiquinol-8 | cytosol | - | UWO82076.1 | -
aldehyde dehydrogenase (glyoxylate, NAD) | H2O + NAD + Glyoxalate <-> Oxalate + NADH + 2 H+ | cytosol | - | UWO80287.1 | -
RXN-13329 | NH3 + Glyoxalate -> H2O + Iminoglycine | cytosol | - | - | -
nitric oxide, NADPH2:oxygen oxidoreductase | NADPH + 2 O2 + 2 NO -> NADP + H+ + 2 Nitrate | cytosol | 1.14.12.17 | UWO81621.1 | -
PPTT | Isopentenyldiphosphate + pendp -> PPi + H+ + all-trans-Hexaprenyl diphosphate | cytosol | 2.5.1.-, 2.5.1.33 | UWO81541.1 | -
trans-hexaprenyltranstransferase | Isopentenyldiphosphate + all-trans-Hexaprenyl diphosphate -> all-trans-Heptaprenyl diphosphate + PPi + H+ | cytosol | 2.5.1.-, 2.5.1.30 | UWO81541.1 | -
rxn12008 | Isopentenyldiphosphate + all-trans-Heptaprenyl diphosphate -> Farnesylfarnesylgeraniol + PPi + H+ | cytosol | 2.5.1.- | - | -
Lysophospholipase L1 (2-acylglycerophosphoethanolamine, n-C18:0) (periplasm) | H2O + H+ + L-2-Lysophosphatidylethanolamine -> Glycerophosphoethanolamine + ocdca | cytosol | 3.1.1.5 | UWO80111.1 | -
Dihydrolipoamide:NAD+ oxidoreductase | Dihydrolipoamide + NAD <-> Lipoamide + NADH + H+ | cytosol | 1.8.1.4 | UWO80843.1 | -
Glycolate oxidase | Glycolate + Menaquinone 8 -> Glyoxalate + Menaquinol 8 | cytosol | - | UWO82076.1 | -
Lysophospholipase L2 (2-acylglycerophosphotidate, n-C14:1) | 2-tetradec-7-enoyl-sn-glycerol 3-phosphate + H2O -> 2 H+ + Glycerol-3-phosphate + tetradecenoate | cytosol | 3.1.1.5 | UWO80111.1 | -
murein D,D-endopeptidase (murein4px4px4p) (periplasm) | three disacharide linked murein units (tetrapeptide crosslinked tetrapeptide (A2pm->D-ala) & tetrapeptide corsslinked tetrapeptide (A2pm->D-ala)) (middle of chain) + H2O <-> three disacharide linked murein units (tetrapeptide crosslinked tetrapeptide (A2pm->D-ala), one uncrosslinked tetrapaptide) (middle of chain) | cytosol | - | UWO80360.1 or UWO81651.1 or UWO81664.1 or UWO82171.1 or UWO80174.1 or UWO80356.1 | -
diacylglycerol kinase (n-C12:0) | 1,2-Diacyl-sn-glycerol didodecanoyl + ATP -> ADP + 1,2-didodecanoyl-sn-glycerol 3-phosphate | cytosol | 2.7.1.107 | UWO80317.1 | -
CDP-diacylglycerol synthetase (n-C12:0) | 1,2-didodecanoyl-sn-glycerol 3-phosphate + CTP -> CDP-1,2-didodecanoylglycerol + PPi + H+ | cytosol | 2.7.7.41 | UWO80167.1 | -
6-phospho-beta-D-glucosyl-(1->4)-D-glucose 6-phosphoglucohydrolase | cellobiose 6-phoshate + H2O -> D-Glucose + D-glucose-6-phosphate | cytosol | 3.2.1.86 | UWO81575.1 or UWO81396.1 | -
Undecaprenyl-diphospho-N-acetylmuramoyl-(N-acetylglucosamine)- | ATP + NH3 + Undecaprenyl-diphospho-N-acetylmuramoyl--N-acetylglucosamine-L-ala-D-glu-meso-2-6-diaminopimeloyl-D-ala-D-ala -> Undecaprenyl-diphospho-N-acetylmuramoyl-(N-acetylglucosamine)-L-alanyl-D-glutaminyl-meso-2,6-diaminopimeloyl-D-alanyl-D-alanine + ADP + Phosphate + H+ | cytosol | 6.3.1.2 | UWO79700.1 | -
Maltodextrin phosphorylase (maltohexaose) | Phosphate + Maltohexaose <-> Glucose-1-phosphate + Maltopentaose | cytosol | - | UWO81071.1 or UWO80464.1 | -
Maltodextrin phosphorylase (maltopentaose) | Maltopentaose + Phosphate <-> Glucose-1-phosphate + Maltotetraose | cytosol | - | UWO81071.1 or UWO80464.1 | -
1,4-alpha-glucan-branching enzyme | Phosphate + Glycogen <-> Glucose-1-phosphate + glycogen(n-1) | cytosol | - | UWO81071.1 or UWO80464.1 | -
glycogen synthase (ADPGlc) | glycogen(n-1) + ADPglucose <-> Glycogen + ADP | cytosol | 2.4.1.21 | UWO80465.1 | -
3-hydroxyacyl-[acyl-carrier-protein] dehydratase (n-C14:1) | (R)-3-hydroxy-cis-myristol-7-eoyl-[acyl-carrier protein] <-> trans-3-cis-7-myristoleoyl-[acyl-carrier protein] + H2O | cytosol | 4.2.1.61 | UWO81807.1 | -
hydrogen peroxide reductase (thioredoxin) | H2O2 + trdrd -> 2 H2O + trdox | cytosol | 1.11.1.- | UWO79711.1 | -
4-amino-2-methyl-5-phosphomethylpyrimidine synthetase | H2O + NAD + AIR <-> NADH + 2 Formate + 4 H+ + 4-Amino-5-phosphomethyl-2-methylpyrimidine | cytosol | - | UWO80479.1 | -
Cobalt-precorrin-2 C(20)-methyltransferase | S-Adenosyl-L-methionine + 2 H+ + Cobalt-precorrin 2 <-> S-Adenosyl-homocysteine + Cobalt-precorrin 3 | cytosol | 2.1.1.151 | UWO80973.1 | -
S-adenosyl-L-methionine:(E)-prop-1-ene-1,2,3-tricarboxylate 2'-O-methyltransferase | trans-Aconitate + S-Adenosyl-L-methionine <-> (E)-3-(Methoxycarbonyl)pent-2-enedioate + S-Adenosyl-homocysteine | cytosol | 2.1.1.144 | UWO81511.1 | -
isotetradecanoyl-Diacylglycerol kinase | 1,2-Diisotetradecanoyl-sn-glycerol + ATP <-> ADP + 1,2-diisotetradecanoyl-sn-glycerol 3-phosphate | cytosol | 2.7.1.107 | UWO80317.1 | -
isotetradecanoyl-phosphatidate cytidylyltransferase | 1,2-diisotetradecanoyl-sn-glycerol 3-phosphate + CTP -> CDP-1,2-diisotetradecanoylglycerol + PPi + H+ | cytosol | 2.7.7.41 | UWO80167.1 | -
Glycolate oxidase | Glycolate + 2-Demethylmenaquinone 8 -> Glyoxalate + 2-Demethylmenaquinol 8 | cytosol | - | UWO82076.1 | -
polyphosphate kinase | ATP + PPi + H+ <-> ADP + Triphosphate | cytosol | 2.7.4.1 | UWO81758.1 | -
adenylate kinase (Inorganic triphosphate) | AMP + Triphosphate <-> ADP + PPi | cytosol | - | UWO81257.1 | -
rxn42230_c0 | Reduced-Flavoproteins + 2 Cbi(II) + 2 ATP <-> Oxidized-Flavoproteins + 3 H+ + 2 Triphosphate + 2 Adenosyl cobinamide | cytosol | 2.5.1.17 | UWO79900.1 | -
Nucleoside triphosphate pyrophosphorylase (dttp) | H2O + TTP -> PPi + 2 H+ + dTMP | cytosol | 3.6.1.- | UWO81030.1 | -
diacylglycerol kinase (n-C14:0) | 1,2-Diacyl-sn-glycerol ditetradecanoyl + ATP -> ADP + 1,2-ditetradecanoyl-sn-glycerol 3-phosphate | cytosol | 2.7.1.107 | UWO80317.1 | -
diacylglycerol kinase (n-C16:1) | 1,2-Diacyl-sn-glycerol dihexadec-9-enoyl + ATP -> ADP + 1,2-dihexadec-9-enoyl-sn-glycerol 3-phosphate | cytosol | 2.7.1.107 | UWO80317.1 | -
CDP-diacylglycerol synthetase (n-C16:1) | 1,2-dihexadec-9-enoyl-sn-glycerol 3-phosphate + CTP -> CDP-1,2-dihexadec-9-enoylglycerol + PPi + H+ | cytosol | 2.7.7.41 | UWO80167.1 | -
acetyl-CoA:corrinoid protein O-acetyltransferase | Corrinoid + Acetyl-CoA + 2 H+ <-> Methylcorrinoid + CoA + CO | cytosol | 2.3.1.169 | UWO80838.1 | -
rxn04132 | 5-Hydroxyisourate + H2O -> CO2 + H+ + (R)-Allantoin | cytosol | - | - | -
rxn04133 | H2O + 5-Hydroxyisourate -> Allantoin + CO2 + H+ | cytosol | - | - | -
enterobactin Fe(III) binding (spontaneous) | Enterobactin + fe3 -> Fe-enterochlin | extracellular space | - | - | -
O-Succinylbenzoyl-CoA 1,4-dihydroxy-2-naphthoate-lyase | Succinylbenzoyl-CoA -> CoA + 1-4-Dihydroxy-2-naphthoate | cytosol | 4.1.3.36 | - | -
TECA4S | 30 UDP-N-acetyl-D-galactosamine + H2O + 30 UDP-glucose -> 30 UDP + 30 H+ + 30 UMP + tcam | cytosol | - | - | -
stearoyl-UDP-glucosyltransferase (monoglucosyl) | UDP-glucose + 1,2-Diacyl-sn-glycerol dioctadecanoyl -> Monoglucosyl-1,2 distearoylglycerol + UDP | cytosol | - | - | -
stearoyl-UDP-glucosyltransferase (diglucosyl) | UDP-glucose + Monoglucosyl-1,2 distearoylglycerol -> UDP + Diglucosyl-1,2 distearoylglycerol | cytosol | - | - | -
stearoyl-lipoteichoic acid synthesis (n=24), linked, unsubstituted | 24 CDPglycerol + Diglucosyl-1,2 distearoylglycerol -> 24 CMP + 24 H+ + Stearoyllipoteichoic acid (n=24), linked, unsubstituted | cytosol | 2.7.8.12 | - | -
stearoyl-lipoteichoic acid synthesis (n=24), linked, N-acetylglucosamine substituted | 24 UDP-N-acetylglucosamine + Stearoyllipoteichoic acid (n=24), linked, unsubstituted -> 24 UDP + Stearoyllipoteichoic acid (n=24), linked, N-acetyl-D-glucosamine | cytosol | 2.7.8.- | - | -
stearoyl-lipoteichoic acid synthesis (n=24), linked, glucose substituted | 24 UDP-glucose + Stearoyllipoteichoic acid (n=24), linked, unsubstituted -> 24 UDP + Stearoyllipoteichoic acid (n=24), linked, glucose substituted | cytosol | 2.4.1.52 | - | -
Adenosine 3',5'-bisphosphate 3'-phosphohydrolase | H2O + Adenosine 3-5-bisphosphate -> Phosphate + AMP | cytosol | 3.1.3.7 | - | -
CDP-glycerol:poly(glycerophosphate) glycerophosphotransferase | 45 CDPglycerol + N-Acetyl-beta-D-mannosaminyl-1,4-N-acetyl-D- glucosaminyldiphosphoundecaprenol -> 45 CMP + 45 H+ + Prenol-45n teichoic acid | cytosol | 2.7.8.12 | - | -
Poly(glycerol-phosphate) alpha-glucosyltransferase | Prenol-45n teichoic acid + 45 UDP-glucose -> 45 UDP + Prenol-45n teichoic acid-glucose substituted | cytosol | 2.4.1.52 | - | -
3-oxoacyl-[acyl-carrier-protein] reductase | NADPH + H+ + 3-oxotetradecanoyl-acp -> 3-hydroxytetradecanoyl-acp + NADP | cytosol | - | - | -
3-hydroxyacyl-[acyl-carrier-protein] dehydrase | 3-hydroxytetradecanoyl-acp -> H2O + (2E)-Tetradecenoyl-[acp] | cytosol | - | - | -
uridine phosphorylase | Phosphate + Deoxyuridine -> Uracil + Ribose 1-phosphate | cytosol | - | - | -
RXN-7678 | Chlorophyll b + NADP -> 7(1)-Hydroxychlorophyll a + NADPH + O2 | cytosol | - | - | -
biotin-carboxyl-carrier-protein:carbon-dioxide ligase (ADP-forming) | H2CO3 + Holo-[carboxylase] + ATP -> Carboxybiotin-carboxyl-carrier protein + ADP + Phosphate + H+ | cytosol | 6.3.4.14 | UWO81806.1 and UWO81083.1 and UWO81808.1 | -
Acetyl-CoA:carbon-dioxide ligase (ADP-forming) | Acetyl-CoA + Carboxybiotin-carboxyl-carrier protein -> Malonyl-CoA + Holo-[carboxylase] | cytosol | 6.4.1.2 | UWO81810.1 and UWO81809.1 | -